One subsystem of S60_minglc_871_04-11-2021 (andreas-wagner-uzh/community-assembly-2022), a genome-scale metabolic model of an organism or community that the file does not name: 4 reactions.
The model file names no subsystems; reactions are grouped by the subsystem or pathway that their identifiers have in BiGG, VMH, KEGG or MetaCyc, so a group may be only a fragment of its pathway.

1. D-Arginine:oxygen oxidoreductase (deaminating)
   H2O + O2 + D-Arginine => NH3 + H2O2 + 2-Oxo-5-guanidinopentanoate  (cytosol)

2. L-Ornithine racemase
   Ornithine <=> D-Ornithine  (cytosol)

3. D-Ornithine 4,5-aminomutase
   D-Ornithine <=> 2,4-Diaminopentanoate  (cytosol)

4. D-threo-2,4-diaminopentanoate:NADP+ oxidoreductase(phosphorylating)
   H2O + NADP + 2,4-Diaminopentanoate <=> NADPH + NH3 + H+ + 2-Amino-4-oxopentanoate  (cytosol)

Subsystem: D-Arginine and D-ornithine metabolism